Methane metabolism in Actinobacillus pleuropneumoniae serotype 3 (strain JL03)
Subsystem of Path2Models BMID000000141985, a genome-scale metabolic model of Actinobacillus pleuropneumoniae serotype 3 (strain JL03). It holds 30 reactions and 53 genes.
The model assigns no subsystems; reactions are grouped by the KEGG pathway of their KEGG reaction, so a group may be only a fragment of its pathway. Arrows are two-way because the pipeline did not curate directions.

reaction | equation | compartment | EC | gene rule | PMID
MNXR2184_i: D-fructose-1,6-bisphosphate D-glyceraldehyde-3-phosphate-lyase (glycerone-phosphate-forming) | D-fructofuranose 1,6-bisphosphate(4-) <-> D-glyceraldehyde 3-phosphate + glycerone phosphate | intracellular | 4.1.2.13 | APJL_1261 or MetaCyc_GIX7_1261_MONOMER | -
MNXR1537_i: ATP:glycerone phosphotransferase | H(+) + ADP + glycerone phosphate <-> ATP + glycerone | intracellular | 2.7.1.29 | APJL_0082 or APJL_0083 or MetaCyc_GIX7_87_MONOMER or MetaCyc_GIX7_88_MONOMER | -
MNXR39694_i: ATP:D-fructose-6-phosphate 1-phosphotransferase | H(+) + D-fructofuranose 1,6-bisphosphate(4-) + ADP <-> ATP + beta-D-fructofuranose 6-phosphate(2-) | intracellular | 2.7.1.11 | APJL_1143 or APJL_0619 or APJL_1420 or MetaCyc_GIX7_1139_MONOMER | -
MNXR39683_i: D-Fructose-1,6-bisphosphate 1-phosphohydrolase | H2O + D-fructofuranose 1,6-bisphosphate(4-) <-> beta-D-fructofuranose 6-phosphate(2-) + phosphate | intracellular | 3.1.3.11 | APJL_0619 or APJL_1420 or APJL_1143 or MetaCyc_GIX7_613_MONOMER or MetaCyc_GIX7_1441_MONOMER | -
MNXR32268_i: 3-Phosphoserine:2-oxoglutarate aminotransferase | 2-oxoglutarate + O-phospho-L-serine <-> 3-phospho-hydroxypyruvate + L-glutamate | intracellular | 2.6.1.52 | APJL_0700 or MetaCyc_GIX7_695_MONOMER | -
MNXR4184_i: 3-Phospho-D-glycerate:NAD+ 2-oxidoreductase | H(+) + NADH(2-) + 3-phospho-hydroxypyruvate <-> 3-phospho-D-glycerate + NAD(+) | intracellular | 1.1.1.95 | APJL_1474 or MetaCyc_GIX7_1493_MONOMER | -
MNXR4195_i: 2-Phospho-D-glycerate 2,3-phosphomutase | 3-phospho-D-glycerate <-> 2-phospho-D-glycerate | intracellular | 5.4.2.1, 5.4.2.4 | APJL_0235 or APJL_0840 or MetaCyc_GIX7_239_MONOMER or MetaCyc_GIX7_835_MONOMER | -
MNXR1898_i: 2-phospho-D-glycerate hydro-lyase (phosphoenolpyruvate-forming) | H2O + phosphoenolpyruvate <-> 2-phospho-D-glycerate | intracellular | 4.2.1.11 | APJL_1132 or MetaCyc_GIX7_1128_MONOMER | -
MNXR2757_i: ATP:(R)-glycerate 2-phosphotransferase | H(+) + 2-phospho-D-glycerate + ADP <-> D-glycerate + ATP | intracellular | 2.7.1.165, 2.7.1.31 | MetaCyc_GIX7_147_MONOMER | -
MNXR2769_i: D-Glycerate:NAD+ 2-oxidoreductase | H(+) + NADH(2-) + 3-hydroxypyruvate <-> D-glycerate + NAD(+) | intracellular | 1.1.1.26, 1.1.1.29, 1.1.1.79, 1.1.1.81 | APJL_2090 or MetaCyc_GIX7_2140_MONOMER | -
MNXR3464_i: (S)-malate:NAD+ oxidoreductase | H(+) + NADH(2-) + oxaloacetate <-> NAD(+) + (S)-malate | intracellular | 1.1.1.299, 1.1.1.37, 1.1.1.38 | APJL_1309 | -
MNXR9750_i: (S)-Malate:CoA ligase (ADP-forming) | CoA + ATP + (S)-malate <-> (S)-malyl-CoA + ADP + phosphate | intracellular | 6.2.1.9 | MetaCyc_GIX7_479_MONOMER | -
MNXR7109_i: (3S)-3-carboxy-3-hydroxypropanoyl-CoA glyoxylate-lyase (acetyl-CoA-forming) | acetyl-CoA(4-) + glyoxylate <-> (S)-malyl-CoA | intracellular | 4.1.3.24 | - | -
MNXR2200_i: Formate:NAD+ oxidoreductase | formate + NAD(+) <-> NADH(2-) + CO(2) | intracellular | 1.2.1.2 | APJL_0904 or APJL_0905 or APJL_0906 or APJL_0907 or MetaCyc_GIX7_899_MONOMER or MetaCyc_GIX7_900_MONOMER or MetaCyc_GIX7_901_MONOMER or MetaCyc_GIX7_902_MONOMER | -
MNXR4381_i: phosphate:oxaloacetate carboxy-lyase (adding phosphate;phosphoenolpyruvate-forming) | H(+) + oxaloacetate + phosphate <-> CO(2) + H2O + phosphoenolpyruvate | intracellular | 4.1.1.31 | APJL_0355 or APJL_0805 | -
MNXR56605_i: pyruvate:ferredoxin 2-oxidoreductase (CoA-acetylating) | H(+) + CO(2) + reduced ferredoxin + acetyl-CoA(4-) <-> CoA + oxidized ferredoxin + pyruvate | intracellular | 1.2.7.-, 1.2.7.1 | APJL_0774 or APJL_0775 or APJL_0776 or APJL_1054 | -
MNXR4414_i: ATP:pyruvate,water phosphotransferase | H2O + pyruvate + ATP <-> 2 H(+) + AMP + phosphoenolpyruvate + phosphate | intracellular | 2.7.9.2 | APJL_0188 | -
MNXR6148_i: formate:NADP+ oxidoreductase | formate + NADP(+) <-> CO(2) + NADPH | intracellular | 1.2.1.2, 1.2.1.43 | APJL_0904 or APJL_0905 or APJL_0906 or APJL_0907 or MetaCyc_GIX7_899_MONOMER or MetaCyc_GIX7_900_MONOMER or MetaCyc_GIX7_901_MONOMER or MetaCyc_GIX7_902_MONOMER | -
MNXR2062_i: S-(hydroxymethyl)glutathione dehydrogenase | H(+) + NADH(2-) + S-formylglutathionate(1-) <-> S-(hydroxymethyl)glutathione(1-) + NAD(+) | intracellular | 1.-.-.-, 1.1.1.284 | APJL_1221 | -
MNXR2064_i: S-(hydroxymethyl)glutathione synthase | formaldehyde + glutathione <-> S-(hydroxymethyl)glutathione(1-) | intracellular | 4.4.1.22 | - | -
MNXR640_i: methanol:NAD+ oxidoreductase | H(+) + NADH(2-) + formaldehyde <-> methanol + NAD(+) | intracellular | 1.1.1.244 | APJL_1005 | -
MNXR10335_i: Methanol:oxygen oxidereductase | hydrogen peroxide + formaldehyde <-> methanol + dioxygen | intracellular | 1.1.3.13 | APJL_1005 | -
MNXR14745_i: methanol:ferricytochrome-c oxidoreductase | 2 H(+) + 2 ferrocytochrome c + formaldehyde <-> methanol + 2 ferricytochrome c | intracellular | 1.1.2.7 | APJL_1005 | -
MNXR4486_i: O-phospho-L-serine phosphohydrolase | H2O + O-phospho-L-serine <-> L-serine + phosphate | intracellular | 3.1.3.2, 3.1.3.26, 3.1.3.3, 3.1.3.8 | APJL_1241 or MetaCyc_GIX7_1241_MONOMER | -
MNXR2619_i: 5,10-Methylenetetrahydrofolate:glycine hydroxymethyltransferase | (6R)-5,10-methylenetetrahydrofolate + H2O + glycine <-> L-serine + (6S)-5,6,7,8-tetrahydrofolate | intracellular | 2.1.2.1 | APJL_0212 or MetaCyc_GIX7_216_MONOMER | -
MNXR18595_i: 5,10-methylenetetrahydromethanopterin:glycine hydroxymethyltransferase | H2O + glycine + 5,10-methylenetetrahydromethanopterin(3-) <-> L-serine + 5,6,7,8-tetrahydromethanopterin(3-) | intracellular | 2.1.2.-, 2.1.2.1 | APJL_0212 | -
MNXR5465_i: L-Serine:glyoxylate aminotransferase | L-serine + glyoxylate <-> glycine + 3-hydroxypyruvate | intracellular | 2.6.1.45 | APJL_0212 | -
MNXR4502_i: acetyl-CoA:phosphate acetyltransferase | CoA + acetyl phosphate(2-) <-> acetyl-CoA(4-) + phosphate | intracellular | 2.3.1.8 | APJL_0635 or MetaCyc_GIX7_630_MONOMER | -
MNXR390_i: ATP:acetate phosphotransferase | acetyl phosphate(2-) + ADP <-> acetate + ATP | intracellular | 2.7.2.1, 2.7.2.15 | APJL_0636 or MetaCyc_GIX7_631_MONOMER | -
MNXR4826_i: S-Formylglutathione hydrolase | H2O + S-formylglutathionate(1-) <-> H(+) + formate + glutathione | intracellular | 3.1.2.12 | APJL_1217 | -

Genes: APJL_1261, MetaCyc_GIX7_1261_MONOMER, APJL_1132, MetaCyc_GIX7_1128_MONOMER, APJL_0235, APJL_0840, MetaCyc_GIX7_239_MONOMER, MetaCyc_GIX7_835_MONOMER, APJL_1143, APJL_0619, APJL_1420, MetaCyc_GIX7_1139_MONOMER, MetaCyc_GIX7_613_MONOMER, MetaCyc_GIX7_1441_MONOMER, APJL_1309, APJL_1474, MetaCyc_GIX7_1493_MONOMER, APJL_2090, MetaCyc_GIX7_2140_MONOMER, APJL_0700, MetaCyc_GIX7_695_MONOMER, APJL_1241, MetaCyc_GIX7_1241_MONOMER, APJL_0212, MetaCyc_GIX7_216_MONOMER, APJL_0635, MetaCyc_GIX7_630_MONOMER, APJL_0636, MetaCyc_GIX7_631_MONOMER, APJL_0082, APJL_0083, MetaCyc_GIX7_87_MONOMER, MetaCyc_GIX7_88_MONOMER, APJL_0355, APJL_0805, APJL_0904, APJL_0905, APJL_0906, APJL_0907, MetaCyc_GIX7_899_MONOMER, MetaCyc_GIX7_900_MONOMER, MetaCyc_GIX7_901_MONOMER, MetaCyc_GIX7_902_MONOMER, APJL_1217, APJL_1221, APJL_1005, APJL_0774, APJL_0775, APJL_0776, APJL_1054, APJL_0188, MetaCyc_GIX7_479_MONOMER, MetaCyc_GIX7_147_MONOMER